Lactobacillus vaginalis DSM 5837 = ATCC 49540 (Tjmoutinho/Lactobacillus): Propanoate metabolism
Organism: Limosilactobacillus vaginalis DSM 5837 = ATCC 49540
9 reactions and 11 genes.
The model file names no subsystems; reactions are grouped by the subsystem or pathway that their identifiers have in BiGG, VMH, KEGG or MetaCyc, so a group may be only a fragment of its pathway.

- Pyruvate + D-methylmalonyl-CoA <=> Oxaloacetate + Propionyl-CoA in the cytosol. (S)-2-Methyl-3-oxopropanoyl-CoA:pyruvate carboxyltransferase (EC 2.1.3.1), encoded by 1423814_._6_._peg_._878.
- Pyruvate + Malonyl-CoA <=> Acetyl-CoA + Oxaloacetate in the cytosol. Malonyl-CoA:pyruvate carboxytransferase (EC 2.1.3.1), encoded by 1423814_._6_._peg_._878.
- Phosphate + Propionyl-CoA <=> CoA + Propionyl phosphate in the cytosol. propanoyl-CoA:phosphate propanoyltransferase (EC 2.3.1.-, 2.3.1.222, 2.3.1.8), encoded by 1423814_._6_._peg_._209.
- ATP + Propionate <=> ADP + Propionyl phosphate in the cytosol. ATP:propanoate phosphotransferase (EC 2.7.2.1, 2.7.2.15), encoded by 1423814_._6_._peg_._1601.
- NADP + CoA + 3-Oxopropanoate <=> NADPH + H+ + Malonyl-CoA in the cytosol. 3-oxopropanoate:NADP+ oxidoreductase (CoA-malonylating) (EC 1.2.1.-, 1.2.1.18, 1.2.1.75), encoded by 1423814_._6_._peg_._1272.
- H2O + D-methylmalonyl-CoA <=> CoA + H+ + Methylmalonate in the cytosol. (S)-Methylmalonyl-CoA hydrolase (EC 3.1.2.17), encoded by 1423814_._6_._peg_._1777.
- NADH + H+ + Propanal <=> NAD + Optal in the cytosol. Propane-1,3-diol:NAD+ 1-oxidoreductase (EC 1.1.1.1, 1.1.1.202), encoded by 1423814_._6_._peg_._74 or 1423814_._6_._peg_._75.
- NAD + 2-Hydroxybutyrate <=> NADH + H+ + 2-Oxobutyrate in the cytosol. 2-Hydroxybutyrate:NAD+ oxidoreductase (EC 1.1.1.27), encoded by 1423814_._6_._peg_._1142 or 1423814_._6_._peg_._1498 or 1423814_._6_._peg_._970 or 1423814_._6_._peg_._985.
- CoA + 2-Oxobutyrate => Formate + Propionyl-CoA in the cytosol. propanoyl-CoA:formate C-propanoyltransferase (EC 2.3.1.-, 2.3.1.54), no gene assigned.